# Vitamin B6 metabolism - Pantoea sp. MT58
KEGG pathway pamt00750
Organism: Pantoea sp. MT58 (Prokaryotes > Bacteria > Enterobacteria > Pantoea)
Projected from a reference pathway through KEGG orthologs, so not all of it need apply to this organism.
Only part of this genome's gene assignments is listed here.
Class: Metabolism > Metabolism of cofactors and vitamins

Pyridoxal phosphate biosynthesis, erythrose-4P => pyridoxal-P (module M00124, complete in this genome):
(1) D-Erythrose 4-phosphate <=> 4-Phospho-D-erythronate. D-Erythrose 4-phosphate + NAD+ + H2O <=> 4-Phospho-D-erythronate + NADH + H+ (R01825, EC 1.2.1.72). Catalysed by D-erythrose 4-phosphate dehydrogenase: epd (IAI47_03685).
(2) 4-Phospho-D-erythronate <=> 2-Oxo-3-hydroxy-4-phosphobutanoate. 4-Phospho-D-erythronate + NAD+ <=> 2-Oxo-3-hydroxy-4-phosphobutanoate + NADH + H+ (R04210, EC 1.1.1.290). Catalysed by erythronate-4-phosphate dehydrogenase: pdxB (IAI47_06235).
(3) 2-Oxo-3-hydroxy-4-phosphobutanoate <=> O-Phospho-4-hydroxy-L-threonine. O-Phospho-4-hydroxy-L-threonine + 2-Oxoglutarate <=> 2-Oxo-3-hydroxy-4-phosphobutanoate + L-Glutamate (R05085, EC 2.6.1.52). Catalysed by phosphoserine aminotransferase: serC (IAI47_12865).
(4) O-Phospho-4-hydroxy-L-threonine => 2-Amino-3-oxo-4-phosphonooxybutyrate. O-Phospho-4-hydroxy-L-threonine + NAD+ <=> 2-Amino-3-oxo-4-phosphonooxybutyrate + NADH + H+ (R05681, EC 1.1.1.262). Catalysed by 4-hydroxythreonine-4-phosphate dehydrogenase: pdxA (IAI47_16080).
(5) 2-Amino-3-oxo-4-phosphonooxybutyrate => 3-Amino-2-oxopropyl phosphate. 2-Amino-3-oxo-4-phosphonooxybutyrate <=> 3-Amino-2-oxopropyl phosphate + CO2 (R07406, EC 1.1.1.262). Catalysed by 4-hydroxythreonine-4-phosphate dehydrogenase: pdxA.
(6) 3-Amino-2-oxopropyl phosphate => Pyridoxine phosphate. 3-Amino-2-oxopropyl phosphate + 1-Deoxy-D-xylulose 5-phosphate <=> Pyridoxine phosphate + Orthophosphate + 2 H2O (R05838, EC 2.6.99.2). Catalysed by pyridoxine 5-phosphate synthase: pdxJ (IAI47_04895).
(7) Pyridoxine phosphate => Pyridoxal phosphate. Pyridoxine phosphate + Oxygen <=> Hydrogen peroxide + Pyridoxal phosphate (R00278, EC 1.4.3.5). Catalysed by pyridoxamine 5'-phosphate oxidase: pdxH (IAI47_10520).

Further reactions:
O-Phospho-4-hydroxy-L-threonine => 4-Hydroxy-L-threonine. O-Phospho-4-hydroxy-L-threonine + H2O <=> 4-Hydroxy-L-threonine + Orthophosphate (R05086, EC 4.2.3.1). Catalysed by threonine synthase: thrC (IAI47_16205).
Pyridoxal => Pyridoxal phosphate. ATP + Pyridoxal <=> ADP + Pyridoxal phosphate (R00174, EC 2.7.1.35). Catalysed by pyridoxine kinase: pdxY (IAI47_10510).
Pyridoxine <=> Pyridoxal. Pyridoxine + Oxygen <=> Pyridoxal + Hydrogen peroxide (R01711, EC 1.4.3.5). Catalysed by pyridoxamine 5'-phosphate oxidase: pdxH.
Pyridoxine => Pyridoxine phosphate. ATP + Pyridoxine <=> ADP + Pyridoxine phosphate (R01909, EC 2.7.1.35). Catalysed by pyridoxine kinase: pdxY.
Pyridoxamine phosphate => Pyridoxal phosphate. Pyridoxamine phosphate + H2O + Oxygen <=> Pyridoxal phosphate + Ammonia + Hydrogen peroxide (R00277, EC 1.4.3.5). Catalysed by pyridoxamine 5'-phosphate oxidase: pdxH.
Pyridoxamine <=> Pyridoxal. Pyridoxamine + H2O + Oxygen <=> Pyridoxal + Ammonia + Hydrogen peroxide (R01710, EC 1.4.3.5). Catalysed by pyridoxamine 5'-phosphate oxidase: pdxH.
Pyridoxamine => Pyridoxamine phosphate. ATP + Pyridoxamine <=> ADP + Pyridoxamine phosphate (R02493, EC 2.7.1.35). Catalysed by pyridoxine kinase: pdxY.

Modules complete in this genome:
Pyridoxal phosphate biosynthesis, erythrose-4P => pyridoxal-P (M00124)
